glycerol degradation to butanol in Phytophthora infestans
Subsystem of 16bestgem Phytophthora infestans, a genome-scale metabolic model of Phytophthora infestans. It holds 6 reactions and 51 genes.

- 2-phospho-D-glycerate ⇌ phosphoenolpyruvate + H2O in the cytosol. 2-Phospho-D-glycerate hydro-lyase, encoded by (PITG_03700T0 and PITG_03698T0) or (PITG_14195T0) or (PITG_16057T0) or (PITG_06260T0) or (PITG_20261T0).
- H+ + phosphoenolpyruvate + ADP → pyruvate + ATP in the cytosol. ATP:pyruvate O2-phosphotransferase, encoded by (PITG_09393T0 and PITG_09394T0 and PITG_02757T0 and PITG_09400T0) or (PITG_16335T0) or (PITG_07405T0) or (PITG_02757T0) or (PITG_09393T0 and PITG_09394T0 and PITG_09400T0) or (PITG_19977T0 and PITG_07575T0).
- 2-phospho-D-glycerate ⇌ 3-phospho-D-glycerate in the cytosol. 2-Phospho-D-glycerate 2,3-phosphomutase, encoded by (PITG_02425T0) or (PITG_18080T0 and PITG_02939T0 and PITG_02951T0 and PITG_18079T0 and PITG_02940T0 and PITG_18076T0) or (PITG_21359T0 and PITG_04850T0) or (PITG_13749T0) or (PITG_07400T0) or (PITG_00806T0) or (PITG_17966T0) or (PITG_11028T0).
- 3-phospho-D-glycerate + ATP ⇌ 3-phospho-D-glyceroyl phosphate + ADP in the cytosol. ATP:3-phospho-D-glycerate 1-phosphotransferase, encoded by (PITG_00132T0) or (PITG_05946T0) or (PITG_19932T0) or (PITG_09402T0) or (PITG_05314T0) or (PITG_02276T0 and PITG_13341T0 and PITG_02274T0 and PITG_02275T0) or (PITG_02425T0) or (PITG_15640T0).
- D-glyceraldehyde 3-phosphate + phosphate + NAD+ ⇌ H+ + 3-phospho-D-glyceroyl phosphate + NADH in the cytosol. D-Glyceraldehyde-3-phosphate:NAD+ oxidoreductase(phosphorylating), encoded by (PITG_07887T0) or (PITG_20970T0 and PITG_01940T0 and PITG_01938T0 and PITG_01939T0) or (PITG_22103T0 and PITG_19493T0 and PITG_16047T0) or (PITG_19961T0 and PITG_19495T0) or (PITG_16048T0).
- D-glyceraldehyde 3-phosphate ⇌ glycerone phosphate in the cytosol. D-Glyceraldehyde-3-phosphate ketol-isomerase, encoded by (PITG_03078T0 and PITG_13116T0 and PITG_16048T0) or (PITG_00132T0).